Heme synthesis in Escherichia coli 2719100
Subsystem of AGORA2 Escherichia coli 2719100, a genome-scale metabolic model of Escherichia coli 2719100, version 2.01. It holds 9 reactions and 11 genes.

- Fe2+ + Protoporphyrin → 2 H+ + Protoheme in the cytosol. Ferrochelatase, Cytosol, encoded by EC2719100_RS04260. MetaNetX MNXR70157.
- Farnesyl diphosphate + H2O + Protoheme → Heme O + Diphosphate in the cytosol. Heme O synthase (EC 2.5.1.-), encoded by EC2719100_RS04020. MetaNetX MNXR83103.
- L-Glutamate 1-semialdehyde ⇌ 5-Amino-4-oxopentanoate in the cytosol. glutamate-1-semialdehyde aminotransferase (EC 5.4.3.8), encoded by EC2719100_RS02330. MetaNetX MNXR2422.
- 2 5-Amino-4-oxopentanoate → 2 H2O + H+ + Porphobilinogen in the cytosol. Porphobilinogen Synthase (EC 4.2.1.24), encoded by EC2719100_RS03730. Rhea 24067; KEGG R00036; MetaNetX MNXR103095.
- H2O + 4 Porphobilinogen → Hydroxymethylbilane + 4 Ammonium in the cytosol. Hydroxymethylbilane Synthase (EC 2.5.1.61, 4.3.1.8), encoded by EC2719100_RS23255. Rhea 13188; KEGG R00084; MetaNetX MNXR100658.
- Hydroxymethylbilane → H2O + Uroporphyrinogen III in the cytosol. Uroporphyrinogen-Iii Synthase (EC 4.2.1.75), encoded by (EC2719100_RS23250 or WP_000026062.1) or (EC2719100_RS03570 or WP_001275861.1). KEGG R03165; MetaNetX MNXR105139.
- 4 H+ + Uroporphyrinogen III → 4 CO2 + Coproporphyrinogen III in the cytosol. Uroporphyrinogen Decarboxylase (Uroporphyrinogen Iii) (EC 4.1.1.37), encoded by EC2719100_RS24725. KEGG R03197; MetaNetX MNXR105140.
- Coproporphyrinogen III + 2 H+ + O2 → 2 CO2 + 2 H2O + Protoporphyrinogen IX in the cytosol. Coproporphyrinogen Oxidase (O2 Required) (EC 1.3.3.3), encoded by EC2719100_RS15295. Rhea 18260; KEGG R03220; MetaNetX MNXR96880.
- UroporphyrinogenI + 4 H+ → 4 CO2 + Coproporphyrinogen I in the cytosol. uroporphyrinogen decarboxylase (uroporphyrinogen I) (EC 4.1.1.37), encoded by EC2719100_RS24725. MetaNetX MNXR5289.